# Cardiolipin Biosynthesis CL(18:0/18:0/18:1(9Z)/16:0) (SMP0078237, PW079253)

Organism: Bos taurus
Category: Metabolic

## Description
Cardiolipin (CL) is an important component of the inner mitochondrial membrane where it constitutes about 20% of the total lipid composition. It is essential for the optimal function of numerous enzymes that are involved in mitochondrial energy metabolism. (Wikipedia) Cardiolipin biosynthesis occurs mainly in the mitochondria, but there also exists an alternative synthesis route for CDP-diacylglycerol that takes place in the endoplasmic reticulum. This second route may supplement this pathway. All membrane-localized enzymes are coloured dark green in the image. First, dihydroxyacetone phosphate (or glycerone phosphate) from glycolysis is used by the cytosolic enzyme glycerol-3-phosphate dehydrogenase [NAD(+)] to synthesize sn-glycerol 3-phosphate. Second, the mitochondrial outer membrane enzyme glycerol-3-phosphate acyltransferase esterifies an acyl-group to the sn-1 position of sn-glycerol 3-phosphate to form 1-acyl-sn-glycerol 3-phosphate (lysophosphatidic acid or LPA). Third, the enzyme 1-acyl-sn-glycerol-3-phosphate acyltransferase converts LPA into phosphatidic acid (PA or 1,2-diacyl-sn-glycerol 3-phosphate) by esterifying an acyl-group to the sn-2 position of the glycerol backbone. PA is then transferred to the inner mitochondrial membrane to continue cardiolipin synthesis. Fourth, magnesium-dependent phosphatidate cytidylyltransferase catalyzes the conversion of PA into CDP-diacylglycerol. Fifth, CDP-diacylglycerol--glycerol-3-phosphate 3-phosphatidyltransferase synthesizes phosphatidylglycerophosphate (PGP). Sixth, phosphatidylglycerophosphatase and protein-tyrosine phosphatase dephosphorylates PGP to form phosphatidylglycerol (PG). Last, cardiolipin synthase catalyzes the synthesis of cardiolipin by transferring a phosphatidyl group from a second CDP-diacylglycerol to PG. It requires a divalent metal cation cofactor.

## Proteins
Glycerol-3-phosphate dehydrogenase [NAD(+)], cytoplasmic (GPD1, Q5EA88); Phosphatidate cytidylyltransferase 2 (CDS2, A0JNC1); Dihydroxyacetone phosphate acyltransferase (GNPAT, A4IF87); CDP-diacylglycerol--glycerol-3-phosphate 3-phosphatidyltransferase, mitochondrial (PGS1, Q2KJ28); CRLS1 protein (CRLS1, A5PJS7); Protein tyrosine phosphatase, mitochondrial 1 (PTPMT1, Q2NKZ7); 1-acyl-sn-glycerol-3-phosphate acyltransferase delta (AGPAT4, Q5E9R2)

## Metabolites
CDP-DG(18:0/18:0); CDP-DG(18:1(9Z)/16:0); CL(18:0/18:0/18:1(9Z)/16:0); Coenzyme A; Cytidine monophosphate; Cytidine triphosphate; Dihydroxyacetone phosphate; Glycerol 3-phosphate; Hydrogen Ion; LPA(18:0/0:0); NAD; NADH; PA(18:0/18:0); PG(18:0/18:0); PGP(18:0/18:0); Phosphate; Pyrophosphate; Stearoyl-CoA; Water

## Reactions and transport
1. NADH + Dihydroxyacetone phosphate + Hydrogen Ion => NAD + Glycerol 3-phosphate; catalyst: Glycerol-3-phosphate dehydrogenase [NAD(+)], cytoplasmic (GPD1)
2. Stearoyl-CoA + Glycerol 3-phosphate => Coenzyme A + LPA(18:0/0:0); catalyst: Dihydroxyacetone phosphate acyltransferase (GNPAT)
3. Stearoyl-CoA + LPA(18:0/0:0) => Coenzyme A + PA(18:0/18:0); catalyst: 1-acyl-sn-glycerol-3-phosphate acyltransferase delta (AGPAT4)
4. Transport: PA(18:0/18:0) [Mitochondrial Outer Membrane] => PA(18:0/18:0) [Mitochondrial Inner Membrane]
5. Cytidine triphosphate + PA(18:0/18:0) => Pyrophosphate + CDP-DG(18:0/18:0); catalyst: Phosphatidate cytidylyltransferase 2 (CDS2); EC 2.7.7.41
6. CDP-DG(18:0/18:0) + Glycerol 3-phosphate => Cytidine monophosphate + PGP(18:0/18:0); catalyst: CDP-diacylglycerol--glycerol-3-phosphate 3-phosphatidyltransferase, mitochondrial (PGS1); EC 2.7.8.5
7. Water + PGP(18:0/18:0) => PG(18:0/18:0) + Phosphate; catalyst: Protein tyrosine phosphatase, mitochondrial 1 (PTPMT1)
8. CDP-DG(18:1(9Z)/16:0) + PG(18:0/18:0) => Cytidine monophosphate + CL(18:0/18:0/18:1(9Z)/16:0); catalyst: CRLS1 protein (CRLS1)

## Linked pathways
Glycolysis via Dihydroxyacetone phosphate